AGORA2 Enterococcus faecalis D173: Glutamate metabolism
Organism: Enterococcus faecalis D173
7 reactions and 8 genes.

1. glutamate racemase (GLUR), EC 5.1.1.3
   D-Glutamate <-> L-glutamate  (cytosol)
   Genes: 1169310.3.995.peg

2. L-Alanine Transaminase (ALATA_L), EC 2.6.1.2
   2-Oxoglutarate + L-alanine <-> L-glutamate + Pyruvate  (cytosol)
   Genes: 1169310.3.1193.peg

3. Glutamine Synthetase (GLNS), EC 6.3.1.2
   ATP + L-glutamate + Ammonium -> ADP + L-glutamine + H+ + phosphate  (cytosol)
   Genes: 1169310.3.1860_18.peg

4. L-Glutamate:NADP+ oxidoreductase (transaminating) (GLUOX), EC 1.4.1.13
   2 L-glutamate + NADP+ <-> 2-Oxoglutarate + L-glutamine + H+ + NADPH  (cytosol)
   Genes: unknown gene and (WOS_RS14160 or WOS_RS14260)

5. glutamate dehydrogenase (NADP) (GLUDy), EC 1.4.1.4
   L-glutamate + H2O + NADP+ <-> 2-Oxoglutarate + H+ + NADPH + Ammonium  (cytosol)
   Genes: 1169310.3.1286_8.peg

6. glutamate synthase (NADH2) (GLUSx), EC 1.4.1.13
   2-Oxoglutarate + L-glutamine + H+ + NADH -> 2 L-glutamate + NAD+  (cytosol)
   Genes: 1169310.3.2102_2.peg or 1169310.3.2124_2.peg

7. 1-pyrroline-5-carboxylate dehydrogenase (P5CD), EC 1.5.1.12
   1-Pyrroline-5-carboxylate + 2 H2O + NAD+ -> L-glutamate + H+ + NADH  (cytosol)